The Consensus Genome-Scale Metabolic Model of Yeast (hongzhonglu/digital_cell_course): Phenylalanine, tyrosine and tryptophan biosynthesis
Organism: Saccharomyces cerevisiae S288C
21 reactions and 14 genes.

1. 2-deoxy-D-arabino-heptulosonate 7-phosphate synthetase, EC 2.5.1.54
   D-erythrose 4-phosphate + H2O + phosphoenolpyruvate -> 7-phospho-2-dehydro-3-deoxy-D-arabino-heptonic acid + phosphate  (mitochondrion)
   Genes: ARO3 or ARO4

2. 3-deoxy-D-arabino-heptulosonate 7-phosphate synthetase, EC 2.5.1.54
   D-erythrose 4-phosphate + H2O + phosphoenolpyruvate -> 7-phospho-2-dehydro-3-deoxy-D-arabino-heptonic acid + phosphate  (cytoplasm)
   Genes: ARO4 or ARO3
   Evidence: PMID 2880280

3. 3-dehydroquinate synthase, EC 1.1.1.25, 2.5.1.19, 2.7.1.71, 4.2.1.10, 4.2.3.4
   7-phospho-2-dehydro-3-deoxy-D-arabino-heptonic acid -> 3-dehydroquinate + phosphate  (cytoplasm)
   Genes: ARO1
   Evidence: PMID 6355828

4. 3-dehydroquinate dehydratase, EC 1.1.1.25, 2.5.1.19, 2.7.1.71, 4.2.1.10, 4.2.3.4
   3-dehydroquinate -> 3-dehydroshikimate + H2O  (cytoplasm)
   Genes: ARO1

5. shikimate dehydrogenase, EC 1.1.1.25, 2.5.1.19, 2.7.1.71, 4.2.1.10, 4.2.3.4
   3-dehydroshikimate + H+ + NADPH -> NADP(+) + shikimate  (cytoplasm)
   Genes: ARO1
   Evidence: PMID 6355828

6. prephenate dehydrogenase (NADP), EC 1.3.1.13
   NADP(+) + prephenate -> 3-(4-hydroxyphenyl)pyruvate + CO2 + NADPH  (cytoplasm)
   Genes: TYR1
   Evidence: PMID 2697638

7. tyrosine transaminase, EC 2.6.1.57, 2.6.1.7
   3-(4-hydroxyphenyl)pyruvate + L-alanine <-> L-tyrosine + pyruvate  (cytoplasm)
   Genes: ARO9
   Evidence: PMID 9491082, 9491083

8. phenylalanine transaminase, EC 2.6.1.58, 2.6.1.7
   L-phenylalanine + pyruvate <-> keto-phenylpyruvate + L-alanine  (cytoplasm)
   Genes: ARO9
   Evidence: PMID 9491082, 9491083
   Note: MetaNetX ID curated (PR #220) | KEGG ID curated (PR #220)

9. phenylalanine transaminase, EC 2.6.1.39, 2.6.1.57
   2-oxoglutarate + L-phenylalanine <-> keto-phenylpyruvate + L-glutamate  (cytoplasm)
   Genes: ARO8
   Evidence: PMID 9491082, 9491083
   Note: MetaNetX ID curated (PR #220)

10. tryptophan transaminase, EC 2.6.1.57, 2.6.1.7
   keto-phenylpyruvate + L-tryptophan -> indole-3-pyruvate + L-phenylalanine  (cytoplasm)
   Genes: ARO9
   Evidence: PMID 9491082, 9491083

11. shikimate kinase, EC 1.1.1.25, 2.5.1.19, 2.7.1.71, 4.2.1.10, 4.2.3.4
   ATP + shikimate -> 3-phosphoshikimic acid + ADP + H+  (cytoplasm)
   Genes: ARO1
   Evidence: PMID 6355828

12. 3-phosphoshikimate 1-carboxyvinyltransferase, EC 1.1.1.25, 2.5.1.19, 2.7.1.71, 4.2.1.10, 4.2.3.4
   3-phosphoshikimic acid + phosphoenolpyruvate -> 5-O-(1-carboxyvinyl)-3-phosphoshikimic acid + phosphate  (cytoplasm)
   Genes: ARO1
   Evidence: PMID 6355828

13. chorismate synthase, EC 4.2.3.5
   5-O-(1-carboxyvinyl)-3-phosphoshikimic acid -> chorismate + phosphate  (cytoplasm)
   Genes: ARO2
   Evidence: PMID 8971708

14. anthranilate synthase, EC 4.1.3.27
   chorismate + L-glutamine -> anthranilate + H+ + L-glutamate + pyruvate  (cytoplasm)
   Genes: TRP2 and TRP3
   Evidence: PMID 8001582

15. anthranilate phosphoribosyltransferase, EC 2.4.2.18
   anthranilate + PRPP -> diphosphate + N-(5-phospho-beta-D-ribosyl)anthranilate  (cytoplasm)
   Genes: TRP4

16. phosphoribosylanthranilate isomerase, EC 5.3.1.24
   N-(5-phospho-beta-D-ribosyl)anthranilate -> 1-(2-carboxyphenylamino)-1-deoxy-D-ribulose 5-phosphate  (cytoplasm)
   Genes: TRP1
   Evidence: PMID 348687

17. indole-3-glycerol-phosphate synthase, EC 4.1.1.48, 4.1.3.27
   1-(2-carboxyphenylamino)-1-deoxy-D-ribulose 5-phosphate + H+ -> 1-C-(indol-3-yl)glycerol 3-phosphate + CO2 + H2O  (cytoplasm)
   Genes: TRP3
   Evidence: PMID 6323449

18. tryptophan synthase (indoleglycerol phosphate), EC 4.2.1.20
   1-C-(indol-3-yl)glycerol 3-phosphate + L-serine -> glyceraldehyde 3-phosphate + H2O + L-tryptophan  (cytoplasm)
   Genes: TRP5
   Evidence: PMID 6342605

19. tryptophan transaminase, EC 2.6.1.39, 2.6.1.57
   2-oxoglutarate + L-tryptophan -> indole-3-pyruvate + L-glutamate  (cytoplasm)
   Genes: ARO8
   Evidence: PMID 9491082, 9491083

20. chorismate mutase, EC 5.4.99.5
   chorismate -> prephenate  (cytoplasm)
   Genes: ARO7
   Evidence: PMID 3027508

21. prephenate dehydratase, EC 4.2.1.51
   H+ + prephenate -> CO2 + H2O + keto-phenylpyruvate  (cytoplasm)
   Genes: PHA2
   Evidence: PMID 7502583
   Note: MetaNetX ID curated (PR #220)